EMBL GEMs Bacteroides coprocola DSM 17136: TCA cycle
Organism: Bacteroides coprocola DSM 17136
3 reactions and 4 genes.
The model file names no subsystems; reactions are grouped by the subsystem or pathway that their identifiers have in BiGG, VMH, KEGG or MetaCyc, so a group may be only a fragment of its pathway.

- 2-Oxoglutarate + CoA + H+ + Oxidized ferredoxin => CO2 + Succinyl-CoA + Reduced ferredoxin in the cytosol. 2-oxoglutarate synthase (rev) (EC 1.2.7.3), no gene assigned.
- ATP + Bicarbonate + Pyruvate => ADP + H+ + Oxaloacetate + Phosphate in the cytosol. Pyruvate carboxylase (EC 6.4.1.1), encoded by ACDG22_RS15560 [WP_007571370_1] or accC [WP_007571372_1] or (WP_007569109.1 and accC [WP_007571372_1]).
- NAD+ + Dihydrolipoamide => H+ + NADH + Lipoamide in the cytosol. Pyruvate dehydrogenase (dihydrolipoamide dehydrogenase) reversible (EC 1.8.1.4), encoded by WP_007567479.1.

Genes: ACDG22_RS15560, accC, WP_007569109.1, WP_007567479.1